KBase model GCF_000940995.1: Valine, leucine and isoleucine degradation
Organism: Photobacterium gaetbulicola Gung47
20 reactions and 21 genes.
The model file names no subsystems; reactions are grouped by the subsystem or pathway that their identifiers have in BiGG, VMH, KEGG or MetaCyc, so a group may be only a fragment of its pathway.

1. (2S,3S)-3-hydroxy-2-methylbutanoyl-CoA:NAD+ oxidoreductase (rxn02933_c0), EC 1.1.1.178, 1.1.1.35
   NAD + 2-methyl-3-hydroxy-butyryl-CoA <-> NADH + H+ + 2-Methylacetoacetyl-CoA  (cytosol)
   Genes: H744_RS04315 and H744_RS06710 and H744_RS10395 and H744_RS14605 and H744_RS04320
   KEGG R04203

2. acetyl-CoA:propanoyl-CoA 2-C-acetyltransferase (rxn00676_c0), EC 2.3.1.16, 2.3.1.9
   Acetyl-CoA + Propionyl-CoA <-> CoA + 2-Methylacetoacetyl-CoA  (cytosol)
   Genes: H744_RS04335 and H744_RS14600 and H744_RS06715 and H744_RS02905 and H744_RS10390
   KEGG R00927

3. 2-methylpropanoyl-CoA:enzyme N6-(dihydrolipoyl)lysine S-(2-methylpropanoyl)transferase (rxn01925_c0), EC 2.3.1.168
   Dihydrolipoamide + Isobutyryl-CoA <-> CoA + S-(2-Methylpropionyl)-dihydrolipoamide  (cytosol)
   Genes: H744_RS04255
   KEGG R02662

4. rxn07431 (rxn07431_c0), EC 1.2.4.4
   Lipoamide + 2-Methyl-1-hydroxypropyl-TPP <-> TPP + S-(2-Methylpropionyl)-dihydrolipoamide  (cytosol)
   Genes: H744_RS04250 and H744_RS04245
   KEGG R07600

5. rxn07434 (rxn07434_c0), EC 1.2.4.4
   TPP + H+ + 3MOP -> CO2 + 2-Methyl-1-hydroxybutyl-TPP  (cytosol)
   Genes: H744_RS04250 and H744_RS04245
   KEGG R07603

6. rxn07435 (rxn07435_c0), EC 1.2.4.4
   Lipoamide + 2-Methyl-1-hydroxybutyl-TPP <-> TPP + S-(2-Methylbutanoyl)-dihydrolipoamide-E  (cytosol)
   Genes: H744_RS04250 and H744_RS04245
   KEGG R07604

7. rxn07433 (rxn07433_c0), EC 1.2.4.4
   Lipoamide + 3-Methyl-1-hydroxybutyl-TPP <-> TPP + S-(3-Methylbutanoyl)-dihydrolipoamide-E  (cytosol)
   Genes: H744_RS04250 and H744_RS04245
   KEGG R07602

8. rxn07430 (rxn07430_c0), EC 1.2.4.4
   TPP + H+ + 3-Methyl-2-oxobutanoate -> CO2 + 2-Methyl-1-hydroxypropyl-TPP  (cytosol)
   Genes: H744_RS04250 and H744_RS04245
   KEGG R07599

9. rxn07432 (rxn07432_c0), EC 1.2.4.4
   TPP + H+ + 4MOP <-> CO2 + 3-Methyl-1-hydroxybutyl-TPP  (cytosol)
   Genes: H744_RS04250 and H744_RS04245
   KEGG R07601

10. 3-methylbutanoyl-CoA:enzyme N6-(dihydrolipoyl)lysine S-(3-methylbutanoyl)transferase (rxn06586_c0), EC 2.3.1.168
   Dihydrolipoamide + Isovaleryl-CoA <-> CoA + S-(3-Methylbutanoyl)-dihydrolipoamide-E  (cytosol)
   Genes: H744_RS04255
   KEGG R04097

11. (S)-2-methylbutanoyl-CoA:enzyme N6-(dihydrolipoyl)lysine S-(2-methylbutanoyl)transferase (rxn06335_c0), EC 2.3.1.168
   Dihydrolipoamide + 2-Methylbutyryl-CoA <-> CoA + S-(2-Methylbutanoyl)-dihydrolipoamide-E  (cytosol)
   Genes: H744_RS04255
   KEGG R03174

12. (S)-3-Hydroxy-3-methylglutaryl-CoA hydro-lyase (trans-3-methylglutaconyl-CoA-forming) (rxn01504_c0), EC 4.2.1.18
   HMG-CoA <-> H2O + 3-Methylglutaconyl-CoA  (cytosol)
   Genes: H744_RS04355
   KEGG R02085

13. 3-Methylcrotonoyl-CoA:carbon-dioxide ligase (ADP-forming) (rxn02889_c0), EC 6.4.1.4
   ATP + H2CO3 + Dimethylacryloyl-CoA <-> ADP + Phosphate + H+ + 3-Methylglutaconyl-CoA  (cytosol)
   Genes: H744_RS04350
   KEGG R04138

14. L-Isoleucine:2-oxoglutarate aminotransferase (rxn01575_c0), EC 2.6.1.42
   2-Oxoglutarate + L-Isoleucine <-> L-Glutamate + 3MOP  (cytosol)
   Genes: H744_RS10170
   KEGG R02199

15. L-Valine:2-oxoglutarate aminotransferase (rxn00903_c0), EC 2.6.1.42, 2.6.1.6
   2-Oxoglutarate + L-Valine <-> L-Glutamate + 3-Methyl-2-oxobutanoate  (cytosol)
   Genes: H744_RS10170
   KEGG R01214

16. L-Leucine:2-oxoglutarate aminotransferase (rxn00806_c0), EC 2.6.1.42, 2.6.1.6, 2.6.1.67
   2-Oxoglutarate + L-Leucine <-> L-Glutamate + 4MOP  (cytosol)
   Genes: H744_RS10170
   KEGG R01090

17. (S)-3-Hydroxyisobutyryl-CoA hydro-lyase (rxn02949_c0), EC 4.2.1.17
   H2O + Methacrylyl-CoA <-> (S)-3-Hydroxyisobutyryl-CoA  (cytosol)
   Genes: (H744_RS04320 and H744_RS04315) or (H744_RS06710 and H744_RS10395 and H744_RS16350 and H744_RS14605 and H744_RS04710 and H744_RS00410)
   KEGG R04224

18. (2S,3S)-3-Hydroxy-2-methylbutanoyl-CoA hydro-liase (rxn02934_c0), EC 4.2.1.17
   2-methyl-3-hydroxy-butyryl-CoA <-> H2O + Tiglyl-CoA  (cytosol)
   Genes: (H744_RS06710 and H744_RS10395 and H744_RS16350 and H744_RS14605 and H744_RS04710 and H744_RS00410) or (H744_RS04320 and H744_RS04315)
   KEGG R04204

19. Branched-chain acyl-CoA dehydrogenase (rxn02270_c0), EC 1.3.99.12
   FADH2 + Tiglyl-CoA -> FAD + H+ + 2-Methylbutyryl-CoA  (cytosol)
   Genes: H744_RS04325

20. 3-Methylbutanoyl-CoA:(acceptor) 2,3-oxidoreductase (rxn02866_c0), EC 1.3.8.4, 1.3.99.10, 1.3.99.3
   FADH2 + Dimethylacryloyl-CoA -> FAD + H+ + Isovaleryl-CoA  (cytosol)
   Genes: H744_RS04345
   KEGG R04095

Genes: H744_RS04250, H744_RS04245, H744_RS04325, H744_RS04315, H744_RS06710, H744_RS10395, H744_RS14605, H744_RS04320, H744_RS04255, H744_RS04355, H744_RS10170, H744_RS16350, H744_RS04710, H744_RS00410, H744_RS04345, H744_RS04350, H744_RS04335, H744_RS14600, H744_RS06715, H744_RS02905, H744_RS10390